Cardiolipin Biosynthesis CL(12:0/i-13:0/17:0/i-24:0) (SMP0267602)

Organism: Mus musculus
Category: Metabolite Pathway / Metabolic

Summary:
Cardiolipin (CL) is an important component of the inner mitochondrial membrane where it constitutes about 20% of the total lipid composition. It is essential for the optimal function of numerous enzymes that are involved in mitochondrial energy metabolism (Wikipedia). Cardiolipin biosynthesis occurs mainly in the mitochondria, but there also exists an alternative synthesis route for CDP-diacylglycerol that takes place in the endoplasmic reticulum. This second route may supplement this pathway. All membrane-localized enzymes are coloured dark green in the image. First, dihydroxyacetone phosphate (or glycerone phosphate) from glycolysis is used by the cytosolic enzyme glycerol-3-phosphate dehydrogenase [NAD(+)] to synthesize sn-glycerol 3-phosphate. Second, the mitochondrial outer membrane enzyme glycerol-3-phosphate acyltransferase esterifies an acyl-group to the sn-1 position of sn-glycerol 3-phosphate to form 1-acyl-sn-glycerol 3-phosphate (lysophosphatidic acid or LPA). Third, the enzyme 1-acyl-sn-glycerol-3-phosphate acyltransferase converts LPA into phosphatidic acid (PA or 1,2-diacyl-sn-glycerol 3-phosphate) by esterifying an acyl-group to the sn-2 position of the glycerol backbone. PA is then transferred to the inner mitochondrial membrane to continue cardiolipin synthesis. Fourth, magnesium-dependent phosphatidate cytidylyltransferase catalyzes the conversion of PA into CDP-diacylglycerol. Fifth, CDP-diacylglycerol--glycerol-3-phosphate 3-phosphatidyltransferase synthesizes phosphatidylglycerophosphate (PGP). Sixth, phosphatidylglycerophosphatase and protein-tyrosine phosphatase dephosphorylates PGP to form phosphatidylglycerol (PG). Last, cardiolipin synthase catalyzes the synthesis of cardiolipin by transferring a phosphatidyl group from a second CDP-diacylglycerol to PG. It requires a divalent metal cation cofactor.

References:
PMID 3027100, PMID 3755721, PMID 3015943, PMID 1721057, PMID 16682971, PMID 16141072